# Metabolic pathways - Macrotis lagotis (bilby) (part 9 of 12)
KEGG pathway mlao01100
Organism: Macrotis lagotis (bilby) (Eukaryotes > Animals > Mammals > other Metatheria)
Projected from a reference pathway through KEGG orthologs, so not all of it need apply to this organism.
Only part of this genome's gene assignments is listed here.

## Further reactions
Pregnenolone <=> 3beta-Hydroxypregn-5-en-20-one sulfate. Pregnenolone + 3'-Phosphoadenylyl sulfate <=> 3beta-Hydroxypregn-5-en-20-one sulfate + Adenosine 3',5'-bisphosphate (R08978, EC 2.8.2.2). Catalysed by alcohol sulfotransferase: SULT2B1.
17alpha-Hydroxyprogesterone <=> Androstenedione. 17alpha-Hydroxyprogesterone + [Reduced NADPH---hemoprotein reductase] + Oxygen <=> Androstenedione + Acetate + [Oxidized NADPH---hemoprotein reductase] + H2O (R08518, EC 1.14.14.32). Catalysed by steroid 17alpha-monooxygenase / 17alpha-hydroxyprogesterone deacetylase: CYP17A1.
Androstenedione <=> 5alpha-Androstane-3,17-dione. 5alpha-Androstane-3,17-dione + NADP+ <=> Androstenedione + NADPH + H+ (R10242, EC 1.3.1.22). Catalysed by 3-oxo-5-alpha-steroid 4-dehydrogenase 1: SRD5A1; 3-oxo-5-alpha-steroid 4-dehydrogenase 2: SRD5A2; 3-oxo-5-alpha-steroid 4-dehydrogenase 3 / polyprenol reductase: SRD5A3.
5alpha-Androstane-3,17-dione <=> Dihydrotestosterone. 5alpha-Androstane-3,17-dione + NADPH + H+ <=> Dihydrotestosterone + NADP+ (R13220, EC 1.1.1.64). Catalysed by testosterone 17beta-dehydrogenase (NADP+): HSD17B3.
Androsterone <=> 5alpha-Androstane-3,17-dione. Androsterone + NAD+ <=> 5alpha-Androstane-3,17-dione + NADH + H+ (R02476, EC 1.1.1.-). Catalysed by 11-cis-retinol dehydrogenase / 3alpha-hydroxysteroid dehydrogenase: RDH5.
Androsterone <=> Androsterone glucuronide. Androsterone + UDP-glucuronate <=> Androsterone glucuronide + UDP (R02478, EC 2.4.1.17). Catalysed by glucuronosyltransferase: 141517876.
Progesterone <=> 5beta-Pregnane-3,20-dione. 5beta-Pregnane-3,20-dione + Acceptor <=> Progesterone + Reduced acceptor (R02215, EC 1.3.99.6). Catalysed by 3-oxo-5-beta-steroid 4-dehydrogenase: AKR1D1.
11beta-Hydroxyprogesterone <=> Corticosterone. 11beta-Hydroxyprogesterone + [Reduced NADPH---hemoprotein reductase] + Oxygen <=> Corticosterone + [Oxidized NADPH---hemoprotein reductase] + H2O (R03849, EC 1.14.14.16). Catalysed by steroid 21-monooxygenase: CYP21A2.
Progesterone <=> 5beta-Pregnane-3,20-dione. Progesterone + NADPH + H+ <=> 5beta-Pregnane-3,20-dione + NADP+ (R02219, EC 1.3.1.3). Catalysed by 3-oxo-5-beta-steroid 4-dehydrogenase: AKR1D1.
Dehydroepiandrosterone <=> Dehydroepiandrosterone sulfate. Dehydroepiandrosterone sulfate + H2O <=> Dehydroepiandrosterone + Sulfate (R03404, EC 3.1.6.2). Catalysed by steryl-sulfatase: STS.
Dehydroepiandrosterone <=> Dehydroepiandrosterone sulfate. 3'-Phosphoadenylyl sulfate + Dehydroepiandrosterone <=> Adenosine 3',5'-bisphosphate + Dehydroepiandrosterone sulfate (R03405, EC 2.8.2.2). Catalysed by alcohol sulfotransferase: SULT2B1.
Estrone <=> Estradiol-17beta. Estradiol-17beta + NAD+ <=> Estrone + NADH + H+ (R02352, EC 1.1.1.62). Catalysed by 17beta-estradiol 17-dehydrogenase: HSD17B1 (141513739); 17beta-estradiol 17-dehydrogenase / very-long-chain 3-oxoacyl-CoA reductase: HSD17B12 (141518469); 17beta-estradiol 17-dehydrogenase / 3alpha(17beta)-hydroxysteroid dehydrogenase (NAD+): HSD17B2; 17beta-estradiol 17-dehydrogenase / 3alpha(17beta)-hydroxysteroid dehydrogenase (NAD+) / 3-oxoacyl-[acyl-carrier protein] reductase alpha subunit: HSD17B8; 17beta-estradiol 17-dehydrogenase / 3beta-hydroxysteroid 3-dehydrogenase: HSD17B7.
Estradiol-17beta <=> 19-Oxotestosterone. 19-Oxotestosterone + Oxygen + [Reduced NADPH---hemoprotein reductase] <=> Estradiol-17beta + Formate + [Oxidized NADPH---hemoprotein reductase] + H2O (R03087, EC 1.14.14.14). Catalysed by aromatase: CYP19A1.
19-Oxotestosterone <=> 19-Hydroxytestosterone. 19-Hydroxytestosterone + [Reduced NADPH---hemoprotein reductase] + Oxygen <=> 19-Oxotestosterone + [Oxidized NADPH---hemoprotein reductase] + 2 H2O (R04761, EC 1.14.14.14). Catalysed by aromatase: CYP19A1.
19-Hydroxytestosterone <=> Testosterone. Testosterone + [Reduced NADPH---hemoprotein reductase] + Oxygen <=> 19-Hydroxytestosterone + [Oxidized NADPH---hemoprotein reductase] + H2O (R02501, EC 1.14.14.14). Catalysed by aromatase: CYP19A1.
Estradiol-17beta <=> Estriol. Estradiol-17beta + H+ + Oxygen + NADPH <=> Estriol + NADP+ + H2O (R03089, EC 1.14.14.1). Catalysed by cytochrome P450 family 1 subfamily A1: 141520835.
Estriol <=> 16alpha-Hydroxyestrone. Estriol + NAD+ <=> 16alpha-Hydroxyestrone + NADH + H+ (R04681, EC 1.1.1.62). Catalysed by 17beta-estradiol 17-dehydrogenase: HSD17B1; 17beta-estradiol 17-dehydrogenase / very-long-chain 3-oxoacyl-CoA reductase: HSD17B12; 17beta-estradiol 17-dehydrogenase / 3alpha(17beta)-hydroxysteroid dehydrogenase (NAD+): HSD17B2; 17beta-estradiol 17-dehydrogenase / 3alpha(17beta)-hydroxysteroid dehydrogenase (NAD+) / 3-oxoacyl-[acyl-carrier protein] reductase alpha subunit: HSD17B8; 17beta-estradiol 17-dehydrogenase / 3beta-hydroxysteroid 3-dehydrogenase: HSD17B7.
Estriol <=> 16alpha-Hydroxyestrone. Estriol + NADP+ <=> 16alpha-Hydroxyestrone + NADPH + H+ (R04682, EC 1.1.1.62). Catalysed by 17beta-estradiol 17-dehydrogenase: HSD17B1; 17beta-estradiol 17-dehydrogenase / very-long-chain 3-oxoacyl-CoA reductase: HSD17B12; 17beta-estradiol 17-dehydrogenase / 3alpha(17beta)-hydroxysteroid dehydrogenase (NAD+): HSD17B2; 17beta-estradiol 17-dehydrogenase / 3alpha(17beta)-hydroxysteroid dehydrogenase (NAD+) / 3-oxoacyl-[acyl-carrier protein] reductase alpha subunit: HSD17B8; 17beta-estradiol 17-dehydrogenase / 3beta-hydroxysteroid 3-dehydrogenase: HSD17B7.
Estrone <=> Estradiol-17beta. Estradiol-17beta + NADP+ <=> Estrone + NADPH + H+ (R02353, EC 1.1.1.62). Catalysed by 17beta-estradiol 17-dehydrogenase: HSD17B1; 17beta-estradiol 17-dehydrogenase / very-long-chain 3-oxoacyl-CoA reductase: HSD17B12; 17beta-estradiol 17-dehydrogenase / 3alpha(17beta)-hydroxysteroid dehydrogenase (NAD+): HSD17B2; 17beta-estradiol 17-dehydrogenase / 3alpha(17beta)-hydroxysteroid dehydrogenase (NAD+) / 3-oxoacyl-[acyl-carrier protein] reductase alpha subunit: HSD17B8; 17beta-estradiol 17-dehydrogenase / 3beta-hydroxysteroid 3-dehydrogenase: HSD17B7.
Thymine <=> Thymidine. Thymidine + Orthophosphate <=> Thymine + 2-Deoxy-D-ribose 1-phosphate (R01570, EC 2.4.2.4). Catalysed by thymidine phosphorylase: TYMP (141515510).
Thymidine <=> dTMP. ATP + Thymidine <=> ADP + dTMP (R01567, EC 2.7.1.21). Catalysed by thymidine kinase: TK2 (141500190), TK1 (141514325).
dTMP <=> dTDP. dTDP + H2O <=> dTMP + Orthophosphate (R02092, EC 3.6.1.5). Catalysed by apyrase: ENTPD3, ENTPD8, ENTPD1.
dTDP <=> dTTP. dTTP + H2O <=> dTDP + Orthophosphate (R02095, EC 3.6.1.5). Catalysed by apyrase: ENTPD3, ENTPD8, ENTPD1.
dTTP <=> dTMP. dTTP + H2O <=> dTMP + Diphosphate (R11323, EC 3.6.1.9, 3.6.1.-). Catalysed by ectonucleotide pyrophosphatase/phosphodiesterase family member 1/3: ENPP3, ENPP1; putative bifunctional nucleoside triphosphate pyrophosphatase / methyltransferase: ASMTL.
Thymidine <=> dTMP. dTMP + H2O <=> Thymidine + Orthophosphate (R01569, EC 3.1.3.5, 3.1.3.89). Catalysed by 5'-nucleotidase: NT5M, NT5C1A, NT5DC4, 141518609, NT5C2; 5'-deoxynucleotidase: HDDC2; 5'-nucleotidase: NT5E.
iGb4-Cer + UDP-N-acetyl-D-galactosamine <=> (Gal)2 (GalNAc)2 (Glc)1 (Cer)1. UDP-N-acetyl-D-galactosamine + iGb4-Cer <=> UDP + G02977 (R11322, EC 2.4.1.88). Catalysed by globoside alpha-N-acetylgalactosaminyltransferase: GBGT1 (141505205).
Thomsen-Friedenreich antigen <=> Sialyl T antigen. CMP-N-acetylneuraminate + Thomsen-Friedenreich antigen <=> CMP + Sialyl T antigen (R05913, EC 2.4.3.4). Catalysed by beta-galactoside alpha-2,3-sialyltransferase (sialyltransferase 4A): ST3GAL1 (141499791); beta-galactoside alpha-2,3-sialyltransferase (sialyltransferase 4B): ST3GAL2 (141496736).
Sialyl T antigen <=> (Gal)1 (GalNAc)1 (Neu5Ac)2 (Ser/Thr)1. CMP-N-acetylneuraminate + Sialyl T antigen <=> CMP + G00027 (R05914, EC 2.4.3.7). Catalysed by N-acetylgalactosaminide alpha-2,6-sialyltransferase (sialyltransferase 7C): ST6GALNAC3 (141512308); N-acetylgalactosaminide alpha-2,6-sialyltransferase (sialyltransferase 7D): ST6GALNAC4 (141505324).
(GalNAc)1 (GlcNAc)1 (Ser/Thr)1 <=> (Gal)1 (GalNAc)1 (GlcNAc)1 (Ser/Thr)1. UDP-D-galactose + G00031 <=> UDP + G00032 (R07628, EC 2.4.1.-). Catalysed by beta-1,4-galactosyltransferase 5: B4GALT5.
Biotin <=> Biotinyl-5'-AMP. ATP + Biotin <=> Diphosphate + Biotinyl-5'-AMP (R01074, EC 6.3.4.10, 6.3.4.11, 6.3.4.15, 6.3.4.9). Catalysed by biotin---protein ligase: HLCS (141506824).
Biotinyl-5'-AMP <=> Holo-[carboxylase]. Biotinyl-5'-AMP + Apo-[carboxylase] <=> AMP + Holo-[carboxylase] (R05145, EC 6.3.4.10, 6.3.4.11, 6.3.4.15, 6.3.4.9). Catalysed by biotin---protein ligase: HLCS.
HCO3- <=> CO2. HCO3- + H+ <=> CO2 + H2O (R10092, EC 4.2.1.1). Catalysed by carbonic anhydrase: CA5A (141498400), CA7 (141500105), CA12 (141521604).
Starch <=> Dextrin. Starch <=> Dextrin + Maltose (R02112, EC 3.2.1.1). Catalysed by alpha-amylase: 141488313.
Maltodextrin <=> Maltose. Maltodextrin + H2O <=> Maltose (R11262, EC 3.2.1.1). Catalysed by alpha-amylase: 141488313.
Maltose <=> D-Glucose. Maltose + H2O <=> 2 D-Glucose (R00028, EC 3.2.1.20). Catalysed by lysosomal alpha-glucosidase: 141514291; neutral alpha-glucosidase C: 141522081.
S-Adenosyl-L-homocysteine <=> S-Adenosyl-L-methionine. S-Adenosyl-L-methionine + Glycine <=> S-Adenosyl-L-homocysteine + Sarcosine (R00367, EC 2.1.1.20). Catalysed by glycine N-methyltransferase: GNMT (141523638).
6-Pyruvoyltetrahydropterin <=> 6-Lactoyl-5,6,7,8-tetrahydropterin. 6-Lactoyl-5,6,7,8-tetrahydropterin + NADP+ <=> 6-Pyruvoyltetrahydropterin + NADPH + H+ (R04285, EC 1.1.1.184, 1.1.1.21). Catalysed by aldehyde reductase: AKR1B1; carbonyl reductase 1: 141506869.
Tetrahydrobiopterin <=> Dihydrobiopterin. Dihydrobiopterin + NADH + H+ <=> Tetrahydrobiopterin + NAD+ (R01793, EC 1.5.1.34). Catalysed by dihydropteridine reductase: QDPR (141518062).
7,8-Dihydrobiopterin <=> Sepiapterin. 7,8-Dihydrobiopterin + NADP+ <=> Sepiapterin + NADPH + H+ (R02975, EC 1.1.1.184). Catalysed by carbonyl reductase 1: 141506869.
Tetrahydrobiopterin <=> Dihydrobiopterin. Dihydrobiopterin + NADPH + H+ <=> Tetrahydrobiopterin + NADP+ (R01794, EC 1.5.1.34). Catalysed by dihydropteridine reductase: QDPR.
Tetrahydrobiopterin <=> 4a-Hydroxytetrahydrobiopterin. L-Phenylalanine + Tetrahydrobiopterin + Oxygen <=> L-Tyrosine + 4a-Hydroxytetrahydrobiopterin (R07211, EC 1.14.16.1). Catalysed by phenylalanine-4-hydroxylase: PAH.
4a-Hydroxytetrahydrobiopterin <=> Dihydrobiopterin. 4a-Hydroxytetrahydrobiopterin <=> Dihydrobiopterin + H2O (R04734, EC 4.2.1.96). Catalysed by 4a-hydroxytetrahydrobiopterin dehydratase: PCBD2 (141506612).
Tetrahydrobiopterin <=> 4a-Hydroxytetrahydrobiopterin. L-Tryptophan + Tetrahydrobiopterin + Oxygen <=> 5-Hydroxy-L-tryptophan + 4a-Hydroxytetrahydrobiopterin (R07213, EC 1.14.16.4). Catalysed by tryptophan 5-monooxygenase: TPH2, TPH1.
Tetrahydrobiopterin <=> 6-(1'-Hydroxy-2'-oxopropyl)-tetrahydropterin. Tetrahydrobiopterin + NADP+ <=> 6-(1'-Hydroxy-2'-oxopropyl)-tetrahydropterin + NADPH + H+ (R11764, EC 1.1.1.21). Catalysed by aldehyde reductase: AKR1B1.
Tetrahydrobiopterin <=> 7,8-Dihydrobiopterin. Tetrahydrobiopterin + NADP+ <=> 7,8-Dihydrobiopterin + NADPH + H+ (R11765, EC 1.5.1.3). Catalysed by dihydrofolate reductase: DHFR.
Naringenin <=> Naringenin 7-O-beta-D-glucoside. Naringenin 7-O-beta-D-glucoside + H2O <=> Naringenin + beta-D-Glucose (R13081, EC 3.2.1.21). Catalysed by beta-glucosidase: 141518046.
N-Acetylneuraminate <=> N-Acetyl-D-mannosamine. N-Acetylneuraminate <=> N-Acetyl-D-mannosamine + Pyruvate (R01811, EC 4.1.3.3). Catalysed by N-acetylneuraminate lyase: NPL (141512869).
Tyramine <=> 4-Hydroxyphenylacetaldehyde. Tyramine + H2O + Oxygen <=> 4-Hydroxyphenylacetaldehyde + Ammonia + Hydrogen peroxide (R02382, EC 1.4.3.21, 1.4.3.4). Catalysed by monoamine oxidase: 141506931, MAOA; primary-amine oxidase: 141513714, AOC2.
Very-long-chain acyl-CoA <=> Very-long-chain trans-2,3-dehydroacyl-CoA. Very-long-chain acyl-CoA + NADP+ <=> Very-long-chain trans-2,3-dehydroacyl-CoA + NADPH + H+ (R10828, EC 1.3.1.93). Catalysed by very-long-chain enoyl-CoA reductase: 141488256, TECR (141500460).
1,3-Diaminopropane <=> 3-Aminopropanal. 1,3-Diaminopropane + Oxygen + H2O <=> 3-Aminopropanal + Ammonia + Hydrogen peroxide (R03139, EC 1.4.3.21). Catalysed by primary-amine oxidase: 141513714, AOC2.
(S)-4-Hydroxymandelonitrile <=> Dhurrin. Dhurrin + H2O <=> (S)-4-Hydroxymandelonitrile + beta-D-Glucose (R10035, EC 3.2.1.21). Catalysed by beta-glucosidase: 141518046.
Sphinganine <=> Sphinganine 1-phosphate. ATP + Sphinganine <=> ADP + Sphinganine 1-phosphate (R02976, EC 2.7.1.91). Catalysed by sphingosine kinase: SPHK2, SPHK1.
Sphinganine 1-phosphate <=> Ethanolamine phosphate. Sphinganine 1-phosphate <=> Ethanolamine phosphate + Hexadecanal (R02464, EC 4.1.2.27). Catalysed by sphinganine-1-phosphate aldolase: SGPL1.
Ethanolamine phosphate <=> Acetaldehyde. Ethanolamine phosphate + H2O <=> Acetaldehyde + Ammonia + Orthophosphate (R00748, EC 4.2.3.2). Catalysed by ethanolamine-phosphate phospho-lyase: ETNPPL (141517573).
Sphinganine <=> Dihydroceramide. Dihydroceramide + H2O <=> Fatty acid + Sphinganine (R06518, EC 3.5.1.23). Catalysed by dihydroceramidase: ACER3 (141508375); acid ceramidase: ASAH1; neutral ceramidase: ASAH2.
Sphinganine <=> Sphinganine 1-phosphate. Sphinganine 1-phosphate + H2O <=> Sphinganine + Orthophosphate (R06520, EC 3.1.3.4). Catalysed by phospholipid phosphatase: PLPP2, PLPP1, PLPP3; sphingosine-1-phosphate phosphatase 1: SGPP1 (141522492); sphingosine-1-phosphate phosphotase 2: SGPP2 (141490893).
Phytosphingosine <=> Phytoceramide. Phytoceramide + H2O <=> Fatty acid + Phytosphingosine (R06528, EC 3.5.1.23). Catalysed by acid ceramidase: ASAH1; neutral ceramidase: ASAH2.
N-Acylsphingosine <=> Ceramide 1-phosphate. ATP + N-Acylsphingosine <=> ADP + Ceramide 1-phosphate (R01495, EC 2.7.1.138). Catalysed by ceramide kinase: CERK (141515560).
N-Acylsphingosine <=> Sphingosine. Acyl-CoA + Sphingosine <=> CoA + N-Acylsphingosine (R01496, EC 2.3.1.291, 2.3.1.297, 2.3.1.298, 2.3.1.299). Catalysed by sphingoid base N-stearoyltransferase: CERS1; sphingoid base N-palmitoyltransferase: CERS6, CERS5; very-long-chain ceramide synthase / ultra-long-chain ceramide synthase: CERS3.
Sphingosine <=> Psychosine. UDP-alpha-D-galactose + Sphingosine <=> UDP + Psychosine (R01928, EC 2.4.1.47). Catalysed by ceramide galactosyltransferase: UGT8.
Sphingosine <=> Sphingosine 1-phosphate. Sphingosine 1-phosphate + H2O <=> Sphingosine + Orthophosphate (R06521, EC 3.1.3.4). Catalysed by phospholipid phosphatase: PLPP2, PLPP1, PLPP3; sphingosine-1-phosphate phosphatase 1: SGPP1; sphingosine-1-phosphate phosphotase 2: SGPP2.
N-Acylsphingosine <=> Glucosylceramide. Glucosylceramide + H2O <=> D-Glucose + N-Acylsphingosine (R01498, EC 3.2.1.45). Catalysed by non-lysosomal glucosylceramidase: GBA2 (141495171).
N-Acylsphingosine <=> Sphingomyelin. Sphingomyelin + H2O <=> N-Acylsphingosine + Choline phosphate (R02541, EC 3.1.4.12). Catalysed by sphingomyelin phosphodiesterase: SMPD1 (141508645); sphingomyelin phosphodiesterase 2: SMPD2 (141487785); sphingomyelin phosphodiesterase 3: SMPD3 (141499123); sphingomyelin phosphodiesterase 4: SMPD4 (141502061); ectonucleotide pyrophosphatase/phosphodiesterase family member 7: 141495120, ENPP7 (141511465).
Galactosylceramide <=> GM4. Galactosylceramide + N-Acetylneuraminate <=> GM4 + H2O (R04018, EC 3.2.1.18). Catalysed by sialidase-1: NEU1 (141523476); sialidase-2/3/4: 141491572.
Galactosylceramide <=> Sulfatide. Sulfatide + H2O <=> Galactosylceramide + Sulfate (R04856, EC 3.1.6.8). Catalysed by arylsulfatase A: ARSA (141515506).
N-Acylsphingosine <=> Ceramide 1-phosphate. Ceramide 1-phosphate + H2O <=> N-Acylsphingosine + Orthophosphate (R06522, EC 3.1.3.4). Catalysed by phospholipid phosphatase: PLPP2, PLPP1, PLPP3; sphingosine-1-phosphate phosphatase 1: SGPP1; sphingosine-1-phosphate phosphotase 2: SGPP2.
N-Acylsphingosine <=> Sphingomyelin. N-Acylsphingosine + Phosphatidylcholine <=> Sphingomyelin + 1,2-Diacyl-sn-glycerol (R08969, EC 2.7.8.27). Catalysed by sphingomyelin synthase / ceramide phosphoethanolamine synthase / phosphatidylethanolamine phospholipase C: SGMS2 (141517578), SGMS1 (141520611).
S-(Hydroxymethyl)glutathione <=> S-Formylglutathione. S-(Hydroxymethyl)glutathione + NAD+ <=> S-Formylglutathione + NADH + H+ (R06983, EC 1.1.1.284). Catalysed by S-(hydroxymethyl)glutathione dehydrogenase / alcohol dehydrogenase: 141517248.
S-Formylglutathione <=> Formate. S-Formylglutathione + H2O <=> Formate + Glutathione (R00527, EC 3.1.2.12). Catalysed by S-formylglutathione hydrolase: ESD (141508460).
(GlcNAc)2 (Man)5 (Asn)1 <=> (GlcNAc)3 (Man)5 (Asn)1. UDP-N-acetyl-D-glucosamine + G00012 <=> UDP + G00013 (R05983, EC 2.4.1.101). Catalysed by alpha-1,3-mannosyl-glycoprotein beta-1,2-N-acetylglucosaminyltransferase: MGAT1 (141514424).
(GalNAc)2 (GlcA)1 (S)2 <=> DWA-2. G12336 + H2O <=> DWA-2 + N-Acetylgalactosamine 4-sulfate (R07825, EC 3.2.1.35). Catalysed by hyaluronoglucosaminidase: 141496527.
Molybdoenzyme molybdenum cofactor <=> Thio-molybdenum cofactor. Molybdoenzyme molybdenum cofactor + L-Cysteine + Reduced acceptor + H+ <=> Thio-molybdenum cofactor + L-Alanine + H2O + Acceptor (R11583, EC 2.8.1.9). Catalysed by molybdenum cofactor sulfurtransferase: MOCOS (141500984).
Dopamine <=> 3,4-Dihydroxyphenylacetaldehyde. Dopamine + H2O + Oxygen <=> 3,4-Dihydroxyphenylacetaldehyde + Ammonia + Hydrogen peroxide (R04300, EC 1.4.3.21, 1.4.3.4). Catalysed by monoamine oxidase: 141506931, MAOA; primary-amine oxidase: 141513714, AOC2.
Dopamine <=> 3-Methoxytyramine. S-Adenosyl-L-methionine + Dopamine <=> S-Adenosyl-L-homocysteine + 3-Methoxytyramine (R04301, EC 2.1.1.6). Catalysed by catechol O-methyltransferase: COMT (141501996), TOMT (141508578).
3-Methoxytyramine <=> 3-Methoxy-4-hydroxyphenylacetaldehyde. 3-Methoxytyramine + H2O + Oxygen <=> 3-Methoxy-4-hydroxyphenylacetaldehyde + Hydrogen peroxide + Ammonia (R04890, EC 1.4.3.4). Catalysed by monoamine oxidase: 141506931, MAOA.
3-Methoxy-4-hydroxyphenylacetaldehyde <=> Homovanillate. 3-Methoxy-4-hydroxyphenylacetaldehyde + NAD+ + H2O <=> Homovanillate + NADH + H+ (R04888, EC 1.2.1.5). Catalysed by aldehyde dehydrogenase (NAD(P)+): ALDH3A1, ALDH3B1, 141518675.
Homovanillate <=> 3,4-Dihydroxyphenylacetate. S-Adenosyl-L-methionine + 3,4-Dihydroxyphenylacetate <=> S-Adenosyl-L-homocysteine + Homovanillate (R03304, EC 2.1.1.6). Catalysed by catechol O-methyltransferase: COMT, TOMT.
3-Methoxy-4-hydroxyphenylacetaldehyde <=> Homovanillate. 3-Methoxy-4-hydroxyphenylacetaldehyde + NADP+ + H2O <=> Homovanillate + NADPH + H+ (R04889, EC 1.2.1.5). Catalysed by aldehyde dehydrogenase (NAD(P)+): ALDH3A1, ALDH3B1, 141518675.
5-Oxoproline <=> L-Glutamate. ATP + 5-Oxoproline + 2 H2O <=> ADP + Orthophosphate + L-Glutamate (R00251, EC 3.5.2.9). Catalysed by 5-oxoprolinase (ATP-hydrolysing): OPLAH (141500154).
Propanoate <=> Propanoyl-CoA. ATP + Propanoate + CoA <=> AMP + Diphosphate + Propanoyl-CoA (R00925, EC 6.2.1.1, 6.2.1.17). Catalysed by acetyl-CoA synthetase: ACSS1, ACSS2; propionyl-CoA synthetase: ACSS3 (141515161).
D-Tagatose 6-phosphate <=> D-Tagatose 1,6-bisphosphate. D-Tagatose 6-phosphate + ATP <=> D-Tagatose 1,6-bisphosphate + ADP (R03236, EC 2.7.1.11). Catalysed by 6-phosphofructokinase 1: PFKL, PFKP, PFKM.
D-Tagatose 6-phosphate <=> D-Tagatose 1,6-bisphosphate. CTP + D-Tagatose 6-phosphate <=> CDP + D-Tagatose 1,6-bisphosphate (R03237, EC 2.7.1.11). Catalysed by 6-phosphofructokinase 1: PFKL, PFKP, PFKM.
D-Tagatose 6-phosphate <=> D-Tagatose 1,6-bisphosphate. UTP + D-Tagatose 6-phosphate <=> UDP + D-Tagatose 1,6-bisphosphate (R03238, EC 2.7.1.11). Catalysed by 6-phosphofructokinase 1: PFKL, PFKP, PFKM.
D-Tagatose 6-phosphate <=> D-Tagatose 1,6-bisphosphate. ITP + D-Tagatose 6-phosphate <=> IDP + D-Tagatose 1,6-bisphosphate (R03239, EC 2.7.1.11). Catalysed by 6-phosphofructokinase 1: PFKL, PFKP, PFKM.
D-myo-Inositol 1,4,5-trisphosphate <=> 1D-myo-Inositol 1,4-bisphosphate. D-myo-Inositol 1,4,5-trisphosphate + H2O <=> 1D-myo-Inositol 1,4-bisphosphate + Orthophosphate (R03394, EC 3.1.3.56). Catalysed by inositol polyphosphate 5-phosphatase INPP5A: INPP5A; inositol polyphosphate 5-phosphatase INPP5J/K: INPP5K, INPP5J.
1D-myo-Inositol 1,4-bisphosphate <=> myo-Inositol 4-phosphate. 1D-myo-Inositol 1,4-bisphosphate + H2O <=> myo-Inositol 4-phosphate + Orthophosphate (R03393, EC 3.1.3.57). Catalysed by inositol polyphosphate 1-phosphatase: INPP1.
myo-Inositol 4-phosphate <=> myo-Inositol. myo-Inositol 4-phosphate + H2O <=> myo-Inositol + Orthophosphate (R01186, EC 3.1.3.25). Catalysed by myo-inositol-1(or 4)-monophosphatase: IMPA2, IMPA1.
D-myo-Inositol 1,4,5-trisphosphate <=> 1D-myo-Inositol 1,3,4,5-tetrakisphosphate. 1D-myo-Inositol 1,3,4,5-tetrakisphosphate + H2O <=> D-myo-Inositol 1,4,5-trisphosphate + Orthophosphate (R03434, EC 3.1.3.62). Catalysed by multiple inositol-polyphosphate phosphatase / 2,3-bisphosphoglycerate 3-phosphatase: MINPP1.
1D-myo-Inositol 1,3,4,5-tetrakisphosphate <=> 1D-myo-Inositol 1,3,4-trisphosphate. ATP + 1D-myo-Inositol 1,3,4-trisphosphate <=> ADP + 1D-myo-Inositol 1,3,4,5-tetrakisphosphate (R03428, EC 2.7.1.159). Catalysed by inositol-1,3,4-trisphosphate 5/6-kinase / inositol-tetrakisphosphate 1-kinase: ITPK1.
D-myo-Inositol 1,4,5-trisphosphate <=> 1D-myo-Inositol 1,4,5,6-tetrakisphosphate. ATP + D-myo-Inositol 1,4,5-trisphosphate <=> ADP + 1D-myo-Inositol 1,4,5,6-tetrakisphosphate (R05800, EC 2.7.1.151). Catalysed by inositol-polyphosphate multikinase: IPMK.
1D-myo-Inositol 1,4,5,6-tetrakisphosphate <=> 1D-myo-Inositol 1,3,4,5,6-pentakisphosphate. ATP + 1D-myo-Inositol 1,4,5,6-tetrakisphosphate <=> ADP + 1D-myo-Inositol 1,3,4,5,6-pentakisphosphate (R05801, EC 2.7.1.151). Catalysed by inositol-polyphosphate multikinase: IPMK.
Putrescine <=> 4-Aminobutyraldehyde. Putrescine + Oxygen + H2O <=> 4-Aminobutyraldehyde + Ammonia + Hydrogen peroxide (R01151, EC 1.4.3.22). Catalysed by diamine oxidase: AOC1.
4-Aminobutyraldehyde <=> 4-Aminobutanoate. 4-Aminobutyraldehyde + NADP+ + H2O <=> 4-Aminobutanoate + NADPH + H+ (R01986, EC 1.2.1.3). Catalysed by aldehyde dehydrogenase (NAD+): ALDH3A2, ALDH1B1, ALDH2; aldehyde dehydrogenase family 9 member A1: ALDH9A1; aldehyde dehydrogenase family 7 member A1: ALDH7A1.
4-Aminobutyraldehyde <=> 4-Aminobutanoate. 4-Aminobutyraldehyde + NAD+ + H2O <=> 4-Aminobutanoate + NADH + H+ (R02549, EC 1.2.1.3). Catalysed by aldehyde dehydrogenase (NAD+): ALDH3A2, ALDH1B1, ALDH2; aldehyde dehydrogenase family 9 member A1: ALDH9A1; aldehyde dehydrogenase family 7 member A1: ALDH7A1.
N-Methylputrescine <=> 1-Methylpyrrolinium. N-Methylputrescine + Oxygen + H+ <=> 1-Methylpyrrolinium + Hydrogen peroxide + Ammonia (R04027, EC 1.4.3.21). Catalysed by primary-amine oxidase: 141513714, AOC2.
Putrescine <=> N-Acetylputrescine. Acetyl-CoA + Putrescine <=> CoA + N-Acetylputrescine (R01154, EC 2.3.1.57). Catalysed by diamine N-acetyltransferase: SAT1 (141506996).
Spermidine <=> Spermine. S-Adenosylmethioninamine + Spermidine <=> 5'-Methylthioadenosine + Spermine (R02869, EC 2.5.1.22). Catalysed by spermine synthase: SMS (141507003).
5-Hydroxy-L-tryptophan <=> 5-Hydroxy-N-formylkynurenine. 5-Hydroxy-L-tryptophan + Oxygen <=> 5-Hydroxy-N-formylkynurenine (R02702, EC 1.13.11.52). Catalysed by indoleamine 2,3-dioxygenase: IDO2.
5-Hydroxy-N-formylkynurenine <=> 5-Hydroxykynurenine. 5-Hydroxy-N-formylkynurenine + H2O <=> 5-Hydroxykynurenine + Formate (R04911, EC 3.5.1.9). Catalysed by arylformamidase: AFMID.
L-Noradrenaline <=> 3,4-Dihydroxymandelaldehyde. L-Noradrenaline + H2O + Oxygen <=> 3,4-Dihydroxymandelaldehyde + Ammonia + Hydrogen peroxide (R02532, EC 1.4.3.4). Catalysed by monoamine oxidase: 141506931, MAOA.
3,4-Dihydroxymandelaldehyde <=> L-Adrenaline. L-Adrenaline + H2O + Oxygen <=> 3,4-Dihydroxymandelaldehyde + Methylamine + Hydrogen peroxide (R02919, EC 1.4.3.4). Catalysed by monoamine oxidase: 141506931, MAOA.
L-Adrenaline <=> L-Metanephrine. S-Adenosyl-L-methionine + L-Adrenaline <=> S-Adenosyl-L-homocysteine + L-Metanephrine (R02920, EC 2.1.1.6). Catalysed by catechol O-methyltransferase: COMT, TOMT.
L-Metanephrine <=> 3-Methoxy-4-hydroxyphenylglycolaldehyde. L-Metanephrine + H2O + Oxygen <=> 3-Methoxy-4-hydroxyphenylglycolaldehyde + Hydrogen peroxide + Methylamine (R04894, EC 1.4.3.4). Catalysed by monoamine oxidase: 141506931, MAOA.
3-Methoxy-4-hydroxyphenylglycolaldehyde <=> 3-Methoxy-4-hydroxymandelate. 3-Methoxy-4-hydroxyphenylglycolaldehyde + NAD+ + H2O <=> 3-Methoxy-4-hydroxymandelate + NADH + H+ (R04891, EC 1.2.1.5). Catalysed by aldehyde dehydrogenase (NAD(P)+): ALDH3A1, ALDH3B1, 141518675.
3-Methoxy-4-hydroxyphenylglycolaldehyde <=> 3-Methoxy-4-hydroxymandelate. 3-Methoxy-4-hydroxyphenylglycolaldehyde + NADP+ + H2O <=> 3-Methoxy-4-hydroxymandelate + NADPH + H+ (R04892, EC 1.2.1.5). Catalysed by aldehyde dehydrogenase (NAD(P)+): ALDH3A1, ALDH3B1, 141518675.
3,4-Dihydroxymandelaldehyde <=> 3,4-Dihydroxyphenylethyleneglycol. 3,4-Dihydroxyphenylethyleneglycol + NAD+ <=> 3,4-Dihydroxymandelaldehyde + NADH + H+ (R04880, EC 1.1.1.1). Catalysed by S-(hydroxymethyl)glutathione dehydrogenase / alcohol dehydrogenase: 141517248.
3,4-Dihydroxyphenylethyleneglycol <=> 3-Methoxy-4-hydroxyphenylethyleneglycol. S-Adenosyl-L-methionine + 3,4-Dihydroxyphenylethyleneglycol <=> S-Adenosyl-L-homocysteine + 3-Methoxy-4-hydroxyphenylethyleneglycol (R04881, EC 2.1.1.6). Catalysed by catechol O-methyltransferase: COMT, TOMT.
3,4-Dihydroxymandelaldehyde <=> 3,4-Dihydroxymandelate. 3,4-Dihydroxymandelaldehyde + NAD+ + H2O <=> 3,4-Dihydroxymandelate + NADH + H+ (R04882, EC 1.2.1.5). Catalysed by aldehyde dehydrogenase (NAD(P)+): ALDH3A1, ALDH3B1, 141518675.
3,4-Dihydroxymandelate <=> 3-Methoxy-4-hydroxymandelate. S-Adenosyl-L-methionine + 3,4-Dihydroxymandelate <=> S-Adenosyl-L-homocysteine + 3-Methoxy-4-hydroxymandelate (R04887, EC 2.1.1.6). Catalysed by catechol O-methyltransferase: COMT, TOMT.
3,4-Dihydroxymandelaldehyde <=> 3,4-Dihydroxymandelate. 3,4-Dihydroxymandelaldehyde + NADP+ + H2O <=> 3,4-Dihydroxymandelate + NADPH + H+ (R04883, EC 1.2.1.5). Catalysed by aldehyde dehydrogenase (NAD(P)+): ALDH3A1, ALDH3B1, 141518675.
L-Noradrenaline <=> L-Normetanephrine. S-Adenosyl-L-methionine + L-Noradrenaline <=> S-Adenosyl-L-homocysteine + L-Normetanephrine (R02534, EC 2.1.1.6). Catalysed by catechol O-methyltransferase: COMT, TOMT.
L-Normetanephrine <=> 3-Methoxy-4-hydroxyphenylglycolaldehyde. L-Normetanephrine + H2O + Oxygen <=> 3-Methoxy-4-hydroxyphenylglycolaldehyde + Ammonia + Hydrogen peroxide (R04893, EC 1.4.3.4). Catalysed by monoamine oxidase: 141506931, MAOA.
L-Glutamate 5-semialdehyde <=> L-Glutamate. L-Glutamate 5-semialdehyde + NAD+ + H2O <=> L-Glutamate + NADH + H+ (R00245, EC 1.2.1.88). Catalysed by 1-pyrroline-5-carboxylate dehydrogenase: ALDH4A1.
3'-Phosphoadenylyl sulfate <=> Adenylyl sulfate. 3'-Phosphoadenylyl sulfate + H2O <=> Adenylyl sulfate + Orthophosphate (R00508, EC 3.1.3.7). Catalysed by 3'(2'), 5'-bisphosphate nucleotidase: BPNT1 (141513153); Golgi-resident PAP phosphatase: BPNT2 (141502967), 141505014.
D-Galactose <=> Galactitol. D-Galactose + NADH + H+ <=> Galactitol + NAD+ (R01093, EC 1.1.1.21). Catalysed by aldehyde reductase: AKR1B1.
D-Galactose <=> Galactitol. D-Galactose + NADPH + H+ <=> Galactitol + NADP+ (R01095, EC 1.1.1.21). Catalysed by aldehyde reductase: AKR1B1.
UDP-alpha-D-galactose <=> Lactose. UDP-alpha-D-galactose + D-Glucose <=> UDP + Lactose (R00503, EC 2.4.1.22). Catalysed by beta-1,4-galactosyltransferase 1: B4GALT1; beta-1,4-galactosyltransferase 2: B4GALT2.
Lactose <=> alpha-D-Glucose + D-Galactose. Lactose + H2O <=> alpha-D-Glucose + D-Galactose (R01678, EC 3.2.1.108, 3.2.1.23). Catalysed by lactase-phlorizin hydrolase: LCT (141505814); beta-galactosidase: GLB1.
Raffinose <=> Sucrose. Raffinose + H2O <=> D-Galactose + Sucrose (R01103, EC 3.2.1.22). Catalysed by alpha-galactosidase: GLA (141497588).
Melibiose <=> D-Glucose. Melibiose + H2O <=> D-Galactose + D-Glucose (R01101, EC 3.2.1.22). Catalysed by alpha-galactosidase: GLA.
D-Gal alpha 1->6D-Gal alpha 1->6D-Glucose <=> D-Galactose. D-Gal alpha 1->6D-Gal alpha 1->6D-Glucose + H2O <=> D-Galactose + Melibiose (R05549, EC 3.2.1.22). Catalysed by alpha-galactosidase: GLA.
Raffinose <=> Stachyose. Stachyose + H2O <=> Raffinose + D-Galactose (R03634, EC 3.2.1.22). Catalysed by alpha-galactosidase: GLA.
1-Alkyl-2-acylglycerol <=> 1-Alkyl-2-acylglycerophosphoethanolamine. CDP-ethanolamine + 1-Alkyl-2-acylglycerol <=> CMP + 1-Alkyl-2-acylglycerophosphoethanolamine (R06364, EC 2.7.8.1). Catalysed by ethanolaminephosphotransferase: 141496973, SELENOI; choline/ethanolamine phosphotransferase: CEPT1.
sn-Glycerol 3-phosphate <=> Glycerone phosphate. sn-Glycerol 3-phosphate + NAD+ <=> Glycerone phosphate + NADH + H+ (R00842, EC 1.1.1.8). Catalysed by glycerol-3-phosphate dehydrogenase (NAD+): GPD1L (141494451), GPD1 (141514831).
sn-Glycerol 3-phosphate <=> Glycerol. ATP + Glycerol <=> ADP + sn-Glycerol 3-phosphate (R00847, EC 2.7.1.30). Catalysed by glycerol kinase: GK (141506978).
sn-Glycerol 3-phosphate <=> Glycerone phosphate. sn-Glycerol 3-phosphate + FAD <=> Glycerone phosphate + FADH2 (R00848, EC 1.1.5.3). Catalysed by glycerol-3-phosphate dehydrogenase: GPD2 (141507873).
Acylglycerone phosphate <=> O-Alkylglycerone phosphate. Acylglycerone phosphate + Long-chain alcohol <=> O-Alkylglycerone phosphate + Long-chain acid anion (R04311, EC 2.5.1.26). Catalysed by alkyldihydroxyacetonephosphate synthase: AGPS (141507709).
1-Alkyl-2-acetyl-sn-glycerol <=> 2-Acetyl-1-alkyl-sn-glycero-3-phosphocholine. CDP-choline + 1-Alkyl-2-acetyl-sn-glycerol <=> CMP + 2-Acetyl-1-alkyl-sn-glycero-3-phosphocholine (R04321, EC 2.7.8.2). Catalysed by choline/ethanolamine phosphotransferase: CEPT1.
2-Acetyl-1-alkyl-sn-glycero-3-phosphocholine <=> 1-Organyl-2-lyso-sn-glycero-3-phosphocholine. Acetyl-CoA + 1-Organyl-2-lyso-sn-glycero-3-phosphocholine <=> CoA + 2-Acetyl-1-alkyl-sn-glycero-3-phosphocholine (R03437, EC 2.3.1.67). Catalysed by lysophosphatidylcholine acyltransferase / lyso-PAF acetyltransferase: LPCAT1 (141501365), LPCAT2 (141505453); lysophospholipid acyltransferase: LPCAT4 (141521971).
